Glyoxylate and dicarboxylate metabolism in Cyanothece sp. (strain PCC 7822)
Subsystem of Path2Models BMID000000140471, a genome-scale metabolic model of Cyanothece sp. (strain PCC 7822). It holds 26 reactions and 46 genes.
The model assigns no subsystems; reactions are grouped by the KEGG pathway of their KEGG reaction, so a group may be only a fragment of its pathway. Arrows are two-way because the pipeline did not curate directions.

reaction | equation | compartment | EC | gene rule | PMID
MNXR30609_i: isocitrate hydro-lyase (cis-aconitate-forming) | H2O + cis-aconitate(3-) <=> isocitrate(3-) | intracellular | 4.2.1.3 | Cyan7822_0752 | -
MNXR31733_i: isocitrate glyoxylate-lyase (succinate-forming) | isocitrate(3-) <=> succinate(2-) + glyoxylate | intracellular | 4.1.3.1 | Cyan7822_2461 | -
MNXR5465_i: L-Serine:glyoxylate aminotransferase | L-serine + glyoxylate <=> glycine + 3-hydroxypyruvate | intracellular | 2.6.1.45 | Cyan7822_4974 or Cyan7822_1465 | -
MNXR2619_i: 5,10-Methylenetetrahydrofolate:glycine hydroxymethyltransferase | (6R)-5,10-methylenetetrahydrofolate + H2O + glycine <=> L-serine + (6S)-5,6,7,8-tetrahydrofolate | intracellular | 2.1.2.1 | Cyan7822_1465 or Cyan7822_2665 or MetaCyc_GJAC_1486_MONOMER | -
MNXR2317_i: 10-Formyltetrahydrofolate amidohydrolase | H2O + 10-formyltetrahydrofolate(2-) <=> H(+) + formate + (6S)-5,6,7,8-tetrahydrofolate | intracellular | 3.5.1.10 | Cyan7822_4425 or MetaCyc_GJAC_4473_MONOMER | -
MNXR2758_i: glycine synthase | glycine + (6S)-5,6,7,8-tetrahydrofolate + NAD(+) <=> NADH(2-) + CO(2) + NH4(+) + (6R)-5,10-methylenetetrahydrofolate | intracellular | 1.4.4.2, 1.8.1.4, 2.1.2.10 | Cyan7822_1224 or Cyan7822_2665 or MetaCyc_GJAC_2113_MONOMER | -
MNXR3464_i: (S)-malate:NAD+ oxidoreductase | H(+) + NADH(2-) + oxaloacetate <=> NAD(+) + (S)-malate | intracellular | 1.1.1.299, 1.1.1.37, 1.1.1.38 | Cyan7822_3004 | -
MNXR3388_i: acetyl-CoA:glyoxylate C-acetyltransferase (thioester-hydrolysing, carboxymethyl-forming) | H2O + acetyl-CoA(4-) + glyoxylate <=> H(+) + CoA + (S)-malate | intracellular | 2.3.3.9, 4.1.3.2 | Cyan7822_2460 or MetaCyc_GJAC_2489_MONOMER | -
MNXR2759_i: Glycolate:NAD+ oxidoreductase | H(+) + NADH(2-) + glyoxylate <=> glycolate + NAD(+) | intracellular | 1.1.1.26, 1.1.1.29, 1.1.1.79 | Cyan7822_2477 or Cyan7822_1441 or Cyan7822_1442 or Cyan7822_2482 or Cyan7822_5209 or MetaCyc_GJAC_2506_MONOMER | -
MNXR2764_i: Glycolate:oxygen 2-oxidoreductase | hydrogen peroxide + glyoxylate <=> glycolate + dioxygen | intracellular | 1.1.3.-, 1.1.3.15 | Cyan7822_1441 or Cyan7822_1442 or Cyan7822_2482 or Cyan7822_5209 or Cyan7822_2477 | -
MNXR4193_i: 2-Phosphoglycolate phosphohydrolase | H2O + 2-phosphonatoglycolate(3-) <=> glycolate + phosphate | intracellular | 3.1.3.18 | Cyan7822_1268 or Cyan7822_4498 | -
MNXR2760_i: glycolate:NADP+ oxidoreductase | H(+) + NADPH + glyoxylate <=> glycolate + NADP(+) | intracellular | 1.1.1.26, 1.1.1.79 | Cyan7822_1441 or Cyan7822_1442 or Cyan7822_2477 or Cyan7822_2482 or Cyan7822_5209 | -
MNXR56637_i: glycolate:acceptor 2-oxidoreductase | AH2 + glyoxylate <=> glycolate + an oxidized electron acceptor | intracellular | 1.1.99.14 | Cyan7822_1441 or Cyan7822_1442 or Cyan7822_2477 or Cyan7822_2482 or Cyan7822_5209 or MetaCyc_GJAC_2511_MONOMER | -
MNXR11014_i: (R)-3-Hydroxybutanoyl-CoA:NADP+ oxidoreductase | H(+) + acetoacetyl-CoA(4-) + NADPH <=> (R)-3-hydroxybutanoyl-CoA(4-) + NADP(+) | intracellular | 1.1.1.36 | Cyan7822_1327 | -
MNXR3016_i: D-Glycerate:NADP+ 2-oxidoreductase | H(+) + 3-hydroxypyruvate + NADPH <=> D-glycerate + NADP(+) | intracellular | 1.1.1.79, 1.1.1.81, 1.1.1.92 | Cyan7822_2477 | -
MNXR2756_i: ATP:(R)-glycerate 3-phosphotransferase | H(+) + 3-phospho-D-glycerate + ADP <=> D-glycerate + ATP | intracellular | 2.7.1.31 | Cyan7822_3583 | -
MNXR2769_i: D-Glycerate:NAD+ 2-oxidoreductase | H(+) + NADH(2-) + 3-hydroxypyruvate <=> D-glycerate + NAD(+) | intracellular | 1.1.1.26, 1.1.1.29, 1.1.1.79, 1.1.1.81 | Cyan7822_2477 | -
MNXR13127_i: D-Ribulose 1,5-bisphosphate oxygenase | 2 H(+) + 3-phospho-D-glycerate + 2-phosphonatoglycolate(3-) <=> D-ribulose 1,5-bisphosphate(4-) + dioxygen | intracellular | 4.1.1.-, 4.1.1.39 | Cyan7822_2899 or Cyan7822_2901 or Cyan7822_2508 or Cyan7822_4211 or Cyan7822_5440 or Cyan7822_5681 | -
MNXR1045_i: hydrogen-peroxide:hydrogen-peroxide oxidoreductase | 2 H2O + dioxygen <=> 2 hydrogen peroxide | intracellular | 1.11.1.21, 1.11.1.6 | MetaCyc_GJAC_2406_MONOMER | -
MNXR32767_i: L-Glutamate:ammonia ligase (ADP-forming) | H(+) + L-glutamine zwitterion + ADP + phosphate <=> NH4(+) + ATP + L-glutamate | intracellular | 6.3.1.2 | Cyan7822_0613 or Cyan7822_3398 or Cyan7822_2184 or Cyan7822_3879 or MetaCyc_GJAC_3436_MONOMER or MetaCyc_GJAC_620_MONOMER | -
MNXR33777_i: Glycine:2-oxoglutarate aminotransferase | 2-oxoglutarate + glycine <=> glyoxylate + L-glutamate | intracellular | 2.6.1.4, 2.6.1.44 | Cyan7822_4974 | -
MNXR35431_i: L-glutamate:ferredoxin oxidoreductase (transaminating) | 2 H(+) + 2 reduced ferredoxin + 2-oxoglutarate + L-glutamine zwitterion <=> 2 oxidized ferredoxin + 2 L-glutamate | intracellular | 1.4.7.1 | Cyan7822_2992 or Cyan7822_4149 or MetaCyc_GJAC_3028_MONOMER or MetaCyc_GJAC_4193_MONOMER | -
MNXR1487_i: 4-hydroxy-2-oxoglutarate glyoxylate-lyase (pyruvate-forming) | pyruvate + glyoxylate <=> 4-hydroxy-2-oxoglutarate(2-) | intracellular | 4.1.1.3, 4.1.2.14, 4.1.3.16 | Cyan7822_4299 | -
MNXR443_i: citrate hydro-lyase (cis-aconitate-forming) | H2O + cis-aconitate(3-) <=> citrate | intracellular | 4.2.1.3, 4.2.1.4 | Cyan7822_0752 or MetaCyc_GJAC_760_MONOMER | -
MNXR1298_i: acetyl-CoA:oxaloacetate C-acetyltransferase (thioester-hydrolysing) | H2O + acetyl-CoA(4-) + oxaloacetate <=> H(+) + CoA + citrate | intracellular | 2.3.3.1, 2.3.3.3, 4.1.3.7 | Cyan7822_2117 or MetaCyc_GJAC_2145_MONOMER | -
MNXR341_i: Acetyl-CoA:acetyl-CoA C-acetyltransferase | CoA + acetoacetyl-CoA(4-) <=> 2 acetyl-CoA(4-) | intracellular | 2.3.1.16, 2.3.1.9 | Cyan7822_1326 | -